Glutathione metabolism in an organism or community that the file does not name
Subsystem of model_rhoda_gf2 (baliga-lab/3H11_R12_SynCom), a genome-scale metabolic model of an organism or community that the file does not name. It holds 5 reactions and 7 genes.
The model file names no subsystems; reactions are grouped by the subsystem or pathway that their identifiers have in BiGG, VMH, KEGG or MetaCyc, so a group may be only a fragment of its pathway.

- ATP + Glycine + gamma-Glutamylcysteine -> ADP + Phosphate + GSH + H+ in the cytosol. gamma-L-Glutamyl-L-cysteine:glycine ligase (ADP-forming) (EC 6.3.2.3), encoded by FW510-R12_contig_1_1143.
- H2O2 + 2 GSH -> 2 H2O + Oxidized glutathione in the cytosol. Glutathione:hydrogen-peroxide oxidoreductase (EC 1.11.1.9), encoded by FW510-R12_contig_1_2720.
- H2O + GSH <-> L-Glutamate + Cys-Gly in the cytosol. glutathione gamma-glutamylaminopeptidase (EC 2.3.2.2, 3.4.19.13), encoded by FW510-R12_contig_1_2991.
- ATP + L-Glutamate + L-Cysteine -> ADP + Phosphate + H+ + gamma-Glutamylcysteine in the cytosol. L-Glutamate:L-cysteine gamma-ligase (ADP-forming) (EC 6.3.2.2), encoded by FW510-R12_contig_1_742.
- H2O + Cys-Gly <-> Glycine + L-Cysteine in the cytosol. L-cysteinylglycine dipeptidase (EC 3.4.11.1, 3.4.11.2, 3.4.11.23), encoded by FW510-R12_contig_1_3174 or FW510-R12_contig_1_3492 or FW510-R12_contig_1_703.